One subsystem of AGORA 1.03 Prevotella denticola DSM20614, a genome-scale metabolic model of Prevotella denticola DSM20614: 14 reactions and 9 genes.

1. S-adenosylhomocysteine nucleosidase reversible, EC 3.2.2.9
   S-Adenosyl-L-homocysteine + H2O ⇌ Adenine + S-Ribosyl-L-homocysteine  (cytosol)
   Genes: g.207238.CDS.1301 and g.207238.CDS.1301

2. ribosylhomocysteinase
   H2O + S-Ribosyl-L-homocysteine → L-homocysteine + D-ribose  (cytosol)

3. O-Acetyl-L-homoserine acetate-lyase
   O-Acetyl-L-homoserine + Reduced thioredoxin + thiosulfate(2-) ⇌ acetate + H+ + L-homocysteine + Sulfite + Oxidized thioredoxin  (cytosol)
   Genes: g.207238.CDS.1950

4. cysteine synthase (Thiosulfate)
   O-Acetyl-L-serine + Reduced thioredoxin + thiosulfate(2-) ⇌ acetate + L-cysteine + H+ + Sulfite + Oxidized thioredoxin  (cytosol)
   Genes: g.207238.CDS.2449

5. Cystathionine Beta-Synthase, EC 4.2.1.22
   L-homocysteine + L-serine → L-cystathionine + H2O  (cytosol)

6. Cystathionine G-Lyase, EC 4.4.1.1
   L-cystathionine + H2O → 2-Oxobutanoate + L-cysteine + Ammonium  (cytosol)

7. S-ribosylhomocysteine cleavage enzyme, EC 4.4.1.21
   S-Ribosyl-L-homocysteine → 4,5-dihydroxy-2,3-pentanedione + L-homocysteine  (cytosol)
   Genes: g.207238.CDS.1213

8. O-acetylhomoserine (thiol)-lyase, EC 2.5.1.49
   O-Acetyl-L-homoserine + Hydrogen sulfide → acetate + H+ + L-homocysteine  (cytosol)
   Genes: g.207238.CDS.1950

9. homoserine O-succinyltransferase, EC 2.3.1.46
   L-homoserine + Succinyl-CoA → CoA + O-Succinyl-L-homoserine  (cytosol)
   Genes: g.207238.CDS.1486

10. O-succinylhomoserine lyase (H2S), irreversible, EC 2.5.1.-, 2.5.1.48
   Hydrogen sulfide + O-Succinyl-L-homoserine → H+ + L-homocysteine + Succinate  (cytosol)
   Genes: g.207238.CDS.1950

11. Methionine Adenosyltransferase, EC 2.5.1.6
   ATP + H2O + L-methionine → S-Adenosyl-L-methionine + phosphate + Diphosphate  (cytosol)
   Genes: g.207238.CDS.1535 or g.207238.CDS.1493

12. Serine acetyltransferase (EC 2.3.1.30)
   Acetyl-CoA + L-serine → O-Acetyl-L-serine + CoA  (cytosol)
   Genes: g.207238.CDS.2078

13. cysteine synthase, EC 2.5.1.47, 2.5.1.65
   O-Acetyl-L-serine + Hydrogen sulfide → acetate + L-cysteine + H+  (cytosol)
   Genes: g.207238.CDS.2449

14. L-Serine Ammonia-Lyase Ec:4.3.1.17
   L-serine → Ammonium + pyruvate  (cytosol)
   Genes: g.207238.CDS.533

Genes: g.207238.CDS.1301, g.207238.CDS.1950, g.207238.CDS.2449, g.207238.CDS.1486, g.207238.CDS.1535, g.207238.CDS.1493, g.207238.CDS.1213, g.207238.CDS.2078, g.207238.CDS.533

Subsystem: Methionine and cysteine metabolism